One subsystem of AGORA2 Streptococcus pneumoniae GA47502, a genome-scale metabolic model of Streptococcus pneumoniae GA47502, version 2.01: 52 reactions and 21 genes.

reaction | equation | compartment | EC | gene rule | PMID
CDP-glycerol polyglycerophosphate glycerophosphotransferase | N-Acetyl-beta-D-mannosaminyl-1,4-N-acetyl-D- glucosaminyldiphosphoundecaprenol + 45 CDPglycerol <-> 45 CMP + 45 H+ + Prenol-45n teichoic acid | cytosol | - | - | -
D-alanine-polyphosphoribitol ligase | 45 D-alanine + 45 ATP + Prenol-45n teichoic acid -> 45 AMP + 45 H2O + 45 Diphosphate + Prenol-45n teichoic acid-alanine substituted | cytosol | - | SPAR98_RS14810 and SPAR98_RS14805 and SPAR98_RS14815 and SPAR98_RS14800 | -
Teichoic acid D-alanine substituted export | Peptidoglycan polymer (n-1 subunits) + Prenol-45n teichoic acid-alanine substituted <-> glycerol teichoic acid (n=45), linked, D-ala substituted + Undecaprenyl phosphate | cytosol | - | - | -
UDP-N-acetylglucosamine:undecaprenylphosphate N-acetylglucosamine -1-phosphate transferase | UDP-N-acetyl-alpha-D-glucosamine(2-) + Undecaprenyl phosphate -> UMP + Undecaprenyl diphospho N-acetyl-glucosamine | cytosol | 2.7.8.33 | - | -
Minor teichoic acid synthesis (n=30) | H2O + 30 UDP-N-acetyl-D-galactosamine(2-) + 30 UDPglucose <-> minor teichoic acid (acetylgalactosamine glucose phosphate, n=30) + 30 UDP + 30 UMP | cytosol | - | - | -
phospho-N-acetylmuramoyl-pentapeptide-transferase (gamma-glutamate) | UDP-N-acetylmuramoyl-L-alanyl-gamma-D-glutamyl-L-lysyl-D-alanyl-D-alanine + Undecaprenyl phosphate -> Undecaprenyl-diphospho-N-acetylmuramoyl-L-alanyl-gamma-D-glutamyl-L-lysyl-D-alanyl-D-alanine + UMP | cytosol | 2.7.8.13 | SPAR98_RS05455 | -
UDP-N-acetylglucosamine-N-acetylmuramyl-(pentapeptide)pyrophosphoryl-undecaprenol N-acetylglucosamine transferase | Undecaprenyl-diphospho-N-acetylmuramoyl-L-alanyl-gamma-D-glutamyl-L-lysyl-D-alanyl-D-alanine + UDP-N-acetyl-alpha-D-glucosamine(2-) -> H+ + Undecaprenyl-diphospho-N-acetylmuramoyl-(N-acetylglucosamine)-L-alanyl-gamma-D-glutamyl-L-lysyl-D-alanyl-D-alanine + UDP | cytosol | 2.4.1.227 | SPAR98_RS07050 | -
glutamine synthetase (uaaGgla) | ATP + Ammonium + Undecaprenyl-diphospho-N-acetylmuramoyl-(N-acetylglucosamine)-L-alanyl-gamma-D-glutamyl-L-lysyl-D-alanyl-D-alanine -> ADP + H+ + phosphate + Undecaprenyl-diphospho-N-acetylmuramoyl-(N-acetylglucosamine)-L-alanyl-D-isoglutaminyl-L-lysyl-D-alanyl-D-alanine | cytosol | 6.3.1.2 | SPAR98_RS06145 | -
phospho-N-acetylmuramoyl-pentapeptide-transferase (meso-2,6-diaminopimelate) | Undecaprenyl phosphate + UDP-N-acetylmuramoyl-L-alanyl-D-glutamyl-meso-2,6-diaminopimeloyl-D-alanyl-D-alanine -> Undecaprenyl-diphospho-N-acetylmuramoyl-L-alanyl-D-glutamyl-meso-2,6-diaminopimeloyl-D-alanyl-D-alanine + UMP | cytosol | 2.7.8.13 | SPAR98_RS05455 | -
UDP-N-acetylglucosamine-N-acetylmuramyl-(pentapeptide)pyrophosphoryl-undecaprenol N-acetylglucosamine transferase | UDP-N-acetyl-alpha-D-glucosamine(2-) + Undecaprenyl-diphospho-N-acetylmuramoyl-L-alanyl-D-glutamyl-meso-2,6-diaminopimeloyl-D-alanyl-D-alanine -> H+ + Undecaprenyl-diphospho-N-acetylmuramoyl-(N-acetylglucosamine)-L-ala-D-glu-meso-2,6-diaminopimeloyl-D-ala-D-ala + UDP | cytosol | 2.4.1.227 | SPAR98_RS07050 | -
glutamine synthetase (uaagmda) | ATP + Ammonium + Undecaprenyl-diphospho-N-acetylmuramoyl-(N-acetylglucosamine)-L-ala-D-glu-meso-2,6-diaminopimeloyl-D-ala-D-ala -> ADP + H+ + phosphate + Undecaprenyl-diphospho-N-acetylmuramoyl-(N-acetylglucosamine)-L-alanyl-D-glutaminyl-meso-2,6-diaminopimeloyl-D-alanyl-D-alanine | cytosol | 6.3.1.2 | SPAR98_RS06145 | -
Peptidoglycan subunit synthesis | Peptidoglycan polymer (n-1 subunits) + H+ + Undecaprenyl-diphospho-N-acetylmuramoyl-(N-acetylglucosamine)-L-ala-D-glu-meso-2,6-diaminopimeloyl-D-ala-D-ala -> Peptidoglycan polymer (n subunits) + CO2 + Undecaprenyl diphosphate | cytosol | - | SPAR98_RS14365 or SPAR98_RS13970 or SPAR98_RS05575 | -
undecaprenyl-diphosphatase | H2O + Undecaprenyl diphosphate -> H+ + phosphate + Undecaprenyl phosphate | cytosol | 3.6.1.27 | SPAR98_RS05935 | -
Teichoic acid glucose substituted export | Peptidoglycan polymer (n-1 subunits) + Prenol-45n teichoic acid-glucose substituted <-> glycerol teichoic acid (n=45), linked, glucose substituted + Undecaprenyl phosphate | cytosol | - | - | -
Teichoic acid unsubstituted export | Peptidoglycan polymer (n-1 subunits) + Prenol-45n teichoic acid <-> glycerol teichoic acid (n=45), linked, unsubstituted + Undecaprenyl phosphate | cytosol | - | - | -
Polyglycerol-phosphate alpha-glucosyltransferase | Prenol-45n teichoic acid + 45 UDPglucose <-> 45 H+ + Prenol-45n teichoic acid-glucose substituted + 45 UDP | cytosol | - | - | -
glucosamine-1-phosphate N-acetyltransferase | Acetyl-CoA + D-Glucosamine 1-phosphate -> N-Acetyl-D-glucosamine 1-phosphate + CoA + H+ | cytosol | 2.3.1.157 | 760839.3.994_5_4.peg | -
glutamine synthetase (uaaAgld) | ATP + Ammonium + Undecaprenyl-diphospho-N-acetylmuramoyl-(N-acetylglucosamine)-L-alanyl-D-glutamyl-L-lysyl-D-alanyl-D-alanine -> ADP + H+ + phosphate + Undecaprenyl-diphospho-N-acetylmuramoyl-(N-acetylglucosamine)-L-alanyl-D-glutaminyl-L-lysyl-D-alanyl-D-alanine | cytosol | 6.3.1.2 | SPAR98_RS06145 | -
Hexadecanoyl(palmitoyl)-glycerol-3-phosphate O-acyltransferase | Glycerol 3-phosphate + fa6coa,Iso-C16:0 CoA Isohexadecanoyl-CoA <-> 1-hexadecanoyl-sn-glycerol 3-phosphate + CoA | cytosol | - | SPAR98_RS07745 and SPAR98_RS04110 | -
isoheptadecanoyl-UDP-glucosyltransferase (monoglucosyl) | 1,2-Diisoheptadecanoyl-sn-glycerol + UDPglucose <-> H+ + Monoglucosyl-1,2 diisoheptadecanoylglycerol + UDP | cytosol | - | - | -
isoheptadecanoyl-UDP-glucosyltransferase (diglucosyl) | Monoglucosyl-1,2 diisoheptadecanoylglycerol + UDPglucose <-> Diglucosyl-1,2 diisoheptadecanoylglycerol + H+ + UDP | cytosol | - | - | -
isoheptadecanoyl-lipoteichoic acid synthesis (n=24), linked, unsubstituted | 24 CDPglycerol + Diglucosyl-1,2 diisoheptadecanoylglycerol <-> 24 CMP + 24 H+ + Isoheptadecanoyllipoteichoic acid (n=24), linked, unsubstituted | cytosol | 2.7.8.12 | - | -
Isoheptadecanoyl-lipoteichoic acid synthesis n=24 linked glucose substituted | Isoheptadecanoyllipoteichoic acid (n=24), linked, unsubstituted + 24 UDPglucose <-> 24 H+ + Isoheptadecanoyllipoteichoic acid (n=24), linked, glucose substituted + 24 UDP | cytosol | - | - | -
Isoheptadecanoyl-lipoteichoic acid synthesis n=24 unlinked D-alanine substituted | 24 D-alanine + 24 ATP + Isoheptadecanoyllipoteichoic acid (n=24), linked, unsubstituted -> 24 AMP + 24 H2O + Isoheptadecanoyllipoteichoic acid (n=24), linked, D-alanine substituted + 24 Diphosphate | cytosol | - | SPAR98_RS14800 | -
isoheptadecanoyl-lipoteichoic acid synthesis (n=24), linked, N-acetylglucosamine substituted | Isoheptadecanoyllipoteichoic acid (n=24), linked, unsubstituted + 24 UDP-N-acetyl-alpha-D-glucosamine(2-) <-> 24 H+ + Isoheptadecanoyllipoteichoic acid (n=24), linked, N-acetyl-D-glucosamine + 24 UDP | cytosol | 2.7.8.- | - | -
phosphoglucosamine mutase | D-Glucosamine 1-phosphate <-> D-Glucosamine 6-phosphate | cytosol | 5.4.2.10 | 760839.3.1641_3.peg | -
Stearoyl-glycerol-3-phosphate O-acyltransferase | Glycerol 3-phosphate + Stearoyl-CoA (n-C18:0CoA) -> 1-octadecanoyl-sn-glycerol 3-phosphate + CoA | cytosol | - | SPAR98_RS04110 and SPAR98_RS07745 | -
Stearoyl-UDP-glucosyltransferase monoglucosyl | 1,2-Diacyl-sn-glycerol (dioctadecanoyl, n-C18:0) + UDPglucose -> H+ + Monoglucosyl-1,2 distearoylglycerol + UDP | cytosol | - | - | -
Stearoyl-UDP-glucosyltransferase diglucosyl | Monoglucosyl-1,2 distearoylglycerol + UDPglucose -> Diglucosyl-1,2 distearoylglycerol + H+ + UDP | cytosol | - | - | -
stearoyl-lipoteichoic acid synthesis (n=24), linked, unsubstituted | 24 CDPglycerol + Diglucosyl-1,2 distearoylglycerol <-> 24 CMP + 24 H+ + Stearoyllipoteichoic acid (n=24), linked, unsubstituted | cytosol | 2.7.8.12 | - | -
Stearoyl-lipoteichoic acsd synthesis n=24 linked glucose substituted | Stearoyllipoteichoic acid (n=24), linked, unsubstituted + 24 UDPglucose <-> 24 H+ + Stearoyllipoteichoic acid (n=24), linked, glucose substituted + 24 UDP | cytosol | - | - | -
Stearoyl-lipoteichoic acid synthesis n=24 unlinked D-alanine substituted | 24 D-alanine + 24 ATP + Stearoyllipoteichoic acid (n=24), linked, unsubstituted -> 24 AMP + 24 H2O + 24 Diphosphate + Stearoyllipoteichoic acid (n=24), linked, D-alanine substituted | cytosol | - | SPAR98_RS14800 | -
stearoyl-lipoteichoic acid synthesis (n=24), linked, N-acetylglucosamine substituted | Stearoyllipoteichoic acid (n=24), linked, unsubstituted + 24 UDP-N-acetyl-alpha-D-glucosamine(2-) <-> 24 H+ + Stearoyllipoteichoic acid (n=24), linked, N-acetyl-D-glucosamine + 24 UDP | cytosol | 2.7.8.- | - | -
Tetradecanoyl-CoA(myristoyl)-glycerol-3-phosphate O-acyltransferase | Glycerol 3-phosphate + Tetradecanoyl-CoA (n-C14:0CoA) <-> 1-tetradecanoyl-sn-glycerol 3-phosphate + CoA | cytosol | - | SPAR98_RS07745 and SPAR98_RS04110 | -
DTDP-4-Dehydrorhamnose 3, 5-Epimerase | dTDP-4-dehydro-6-deoxy-alpha-D-glucose(2-) -> dTDP-4-dehydro-6-deoxy-L-mannose(2-) | cytosol | 5.1.3.13 | SPAR98_RS05545 | -
anteisoheptadecanoyl-lipoteichoic acid synthesis (n=24), linked, unsubstituted | 24 CDPglycerol + Diglucosyl-1,2 dianteisoheptadecanoylglycerol <-> Anteisoheptadecanoyllipoteichoic acid (n=24), linked, unsubstituted + 24 CMP + 24 H+ | cytosol | 2.7.8.12 | - | -
Anteisoheptadecanoyl-lipoteichoic acid synthesis n=24 linked glucose substituted | Anteisoheptadecanoyllipoteichoic acid (n=24), linked, unsubstituted + 24 UDPglucose <-> Anteisoheptadecanoyllipoteichoic acid (n=24), linked, glucose substituted + 24 H+ + 24 UDP | cytosol | - | - | -
Anteisoheptadecanoyl-lipoteichoic acid synthesis n=24 unlinked D-alanine substituted | Anteisoheptadecanoyllipoteichoic acid (n=24), linked, unsubstituted + 24 D-alanine + 24 ATP -> Anteisoheptadecanoyllipoteichoic acid (n=24), linked, D-alanine substituted + 24 AMP + 24 H2O + 24 Diphosphate | cytosol | - | SPAR98_RS14800 | -
anteisoheptadecanoyl-lipoteichoic acid synthesis (n=24), linked, N-acetylglucosamine substituted | Anteisoheptadecanoyllipoteichoic acid (n=24), linked, unsubstituted + 24 UDP-N-acetyl-alpha-D-glucosamine(2-) <-> Anteisoheptadecanoyllipoteichoic acid (n=24), linked, N-acetyl-D-glucosamine + 24 H+ + 24 UDP | cytosol | 2.7.8.- | - | -
Myristoyl-lipoteichoic acid synthesis n=24 unlinked D-alanine substituted | 24 D-alanine + 24 ATP + Myristoyllipoteichoic acid (n=24), linked, unsubstituted -> 24 AMP + 24 H2O + Myristoyllipoteichoic acid (n=24), linked, D-alanine substituted + 24 Diphosphate | cytosol | - | SPAR98_RS14800 | -
Palmitoyl-lipoteichoic acid synthesis n=24 unlinked D-alanine substituted | 24 D-alanine + 24 ATP + Palmitoyllipoteichoic acid (n=24), linked, unsubstituted -> 24 AMP + 24 H2O + Palmitoyllipoteichoic acid (n=24), linked, D-alanine substituted + 24 Diphosphate | cytosol | - | SPAR98_RS14800 | -
Anteisopentadecanoyl-lipoteichoic acid synthesis n=24 unlinked D-alanine substituted | Anteisopentadecanoyllipoteichoic acid (n=24), linked, unsubstituted + 24 D-alanine + 24 ATP -> Anteisopentadecanoyllipoteichoic acid (n=24), linked, D-alanine substituted + 24 AMP + 24 H2O + 24 Diphosphate | cytosol | - | SPAR98_RS14800 | -
Isotetradecanoyl-lipoteichoic acid synthesis n=24 unlinked D-alanine substituted | 24 D-alanine + 24 ATP + Isotetradecanoyllipoteichoic acid (n=24), linked, unsubstituted -> 24 AMP + 24 H2O + Isotetradecanoyllipoteichoic acid (n=24), linked, D-alanine substituted + 24 Diphosphate | cytosol | - | SPAR98_RS14800 | -
Isopentadecanoyl-lipoteichoic acid synthesis n=24 unlinked D-alanine substituted | 24 D-alanine + 24 ATP + Isopentadecanoyllipoteichoic acid (n=24), linked, unsubstituted -> 24 AMP + 24 H2O + Isopentadecanoyllipoteichoic acid (n=24), linked, D-alanine substituted + 24 Diphosphate | cytosol | - | SPAR98_RS14800 | -
Isohexadecanoyl-lipoteichoic acid synthesis n=24 unlinked D-alanine substituted | 24 D-alanine + 24 ATP + Isohexadecanoyllipoteichoic acid (n=24), linked, unsubstituted -> 24 AMP + 24 H2O + Isohexadecanoyllipoteichoic acid (n=24), linked, D-alanine substituted + 24 Diphosphate | cytosol | - | SPAR98_RS14800 | -
UDP-N-acetylenolpyruvoylglucosamine reductase | H+ + NADPH + UDP-N-acetyl-3-O-(1-carboxyvinyl)-D-glucosamine -> NADP+ + UDP-N-acetylmuramate | cytosol | 1.1.1.158 | SPAR98_RS10705 | -
UDP-N-acetylmuramoyl-L-alanine synthetase | L-alanine + ATP + UDP-N-acetylmuramate -> ADP + H+ + phosphate + UDP-N-acetylmuramoyl-L-alanine | cytosol | 6.3.2.8 | SPAR98_RS11300 | -
UDP-N-acetylmuramoyl-L-alanyl-D-glutamate synthetase | ATP + D-Glutamate + UDP-N-acetylmuramoyl-L-alanine -> ADP + H+ + phosphate + UDP-N-acetylmuramoyl-L-alanyl-D-glutamate | cytosol | 6.3.2.9 | SPAR98_RS07045 | -
UDP-N-acetylmuramoyl-L-alanyl-D-glutamyl-meso-2,6-diaminopimelate synthetase | meso-2,6-Diaminoheptanedioate + ATP + UDP-N-acetylmuramoyl-L-alanyl-D-glutamate -> ADP + H+ + phosphate + UDP-N-acetylmuramoyl-L-alanyl-D-gamma-glutamyl-meso-2,6-diaminopimelate | cytosol | 6.3.2.13 | - | -
UDP-N-acetylmuramoyl-L-alanyl-D-glutamyl-meso-2,6-diaminopimeloyl-D-alanyl-D-alanine synthetase | D-Alanyl-D-alanine + ATP + UDP-N-acetylmuramoyl-L-alanyl-D-gamma-glutamyl-meso-2,6-diaminopimelate -> ADP + H+ + phosphate + UDP-N-acetylmuramoyl-L-alanyl-D-glutamyl-meso-2,6-diaminopimeloyl-D-alanyl-D-alanine | cytosol | 6.3.2.15 | - | -
Undecaprenyl diphosphate synthase | Farnesyl diphosphate + 8 Isopentenyl diphosphate -> 8 Diphosphate + Undecaprenyl diphosphate | cytosol | 2.5.1.31 | SPAR98_RS05160 | -
URFGTT | 2-Octaprenyl-6-methoxy-1,4-benzoquinone + S-Adenosyl-L-methionine -> 2-Octaprenyl-3-methyl-6-methoxy-1,4-benzoquinone + S-Adenosyl-L-homocysteine + H+ | cytosol | 2.1.1.- | 760839.3.1693_13.peg | -

Subsystem: Cell wall biosynthesis